SRR9219911.asm1 (Gibbons-Lab/2021_microbiome_course_data): ATP-driven transport
Organism: an organism or community that the file does not name
12 reactions and 11 genes.
The model file names no subsystems; reactions are grouped by the subsystem or pathway that their identifiers have in BiGG, VMH, KEGG or MetaCyc, so a group may be only a fragment of its pathway.

- L-Arginine [extracellular space] + ATP [cytosol] + H2O [cytosol] -> ADP [cytosol] + L-Arginine [cytosol] + H+ [cytosol] + Phosphate [cytosol]. L-arginine transport via ABC system (EC 3.6.3.21), encoded by k141_0_5 or k141_0_6 or k141_28_48 or k141_28_49 or (k141_28_48 and k141_28_49).
- L-Asparagine [extracellular space] + ATP [cytosol] + H2O [cytosol] -> ADP [cytosol] + L-Asparagine [cytosol] + H+ [cytosol] + Phosphate [cytosol]. L-asparagine transport via ABC system, encoded by k141_0_5 or k141_0_6 or k141_28_48 or k141_28_49.
- ATP [cytosol] + Glycine [extracellular space] + H2O [cytosol] -> ADP [cytosol] + Glycine [cytosol] + H+ [cytosol] + Phosphate [cytosol]. Glycine transport via ABC system, encoded by k141_0_5 or k141_0_6 or k141_28_48 or k141_28_49.
- ATP [cytosol] + H2O [cytosol] + L-Lysine [extracellular space] -> ADP [cytosol] + H+ [cytosol] + L-Lysine [cytosol] + Phosphate [cytosol]. L-lysine transport via ABC system (EC 3.6.3.21), encoded by k141_0_5 or k141_0_6 or k141_28_48 or k141_28_49.
- ATP [cytosol] + H2O [cytosol] + Sodium [extracellular space] -> ADP [cytosol] + H+ [cytosol] + Sodium [cytosol] + Phosphate [cytosol]. NAabc, encoded by k141_16_209 or k141_17_373.
- ATP [cytosol] + H2O [cytosol] + Nitrate [extracellular space] -> ADP [cytosol] + H+ [cytosol] + Nitrate [cytosol] + Phosphate [cytosol]. NO3abc, encoded by k141_25_16 or k141_35_249.
- ATP [cytosol] + H2O [cytosol] + L-Phenylalanine [extracellular space] -> ADP [cytosol] + H+ [cytosol] + L-Phenylalanine [cytosol] + Phosphate [cytosol]. PHEabc, encoded by k141_0_5 or k141_0_6 or k141_28_48 or k141_28_49.
- ATP [cytosol] + H2O [cytosol] + Raffinose [extracellular space] -> ADP [cytosol] + H+ [cytosol] + Phosphate [cytosol] + Raffinose [cytosol]. Raffinose transport via ABC system (import), encoded by k141_21_157 and k141_21_263.
- ATP [cytosol] + H2O [cytosol] + L-Serine [extracellular space] -> ADP [cytosol] + H+ [cytosol] + Phosphate [cytosol] + L-Serine [cytosol]. L-serine transport via ABC system, encoded by k141_0_5 or k141_0_6 or k141_28_48 or k141_28_49.
- ATP [cytosol] + H2O [cytosol] + L-Threonine [extracellular space] -> ADP [cytosol] + H+ [cytosol] + Phosphate [cytosol] + L-Threonine [cytosol]. L-threonine transport via ABC system, encoded by k141_0_5 or k141_0_6 or k141_28_48 or k141_28_49 or (k141_16_209 and k141_24_190).
- ATP [cytosol] + H2O [cytosol] + L-Tryptophan [extracellular space] -> ADP [cytosol] + H+ [cytosol] + Phosphate [cytosol] + L-Tryptophan [cytosol]. TRPabc, encoded by k141_0_5 or k141_0_6 or k141_28_48 or k141_28_49.
- ATP [cytosol] + H2O [cytosol] + L-Tyrosine [extracellular space] -> ADP [cytosol] + H+ [cytosol] + Phosphate [cytosol] + L-Tyrosine [cytosol]. TYRabc, encoded by k141_0_5 or k141_0_6 or k141_28_48 or k141_28_49.